Cysteine and methionine metabolism in Variovorax paradoxus EPS
Subsystem of Variovorax_paradoxus_EPS_SEED_model (yw595/SEED), a genome-scale metabolic model of Variovorax paradoxus EPS. It holds 16 reactions and 24 genes.
The model file names no subsystems; reactions are grouped by the subsystem or pathway that their identifiers have in BiGG, VMH, KEGG or MetaCyc, so a group may be only a fragment of its pathway.

1. serine O-acetyltransferase, EC 2.3.1.30
   Acetyl-CoA + L-Serine → CoA + O-Acetyl-L-serine  (cytosol)
   Genes: (peg.2738) or (peg.4148)

2. O3-Acetyl-L-serine acetate-lyase (adding hydrogen sulfide), EC 2.5.1.65
   H2S + O-Acetyl-L-serine → Acetate + H+ + L-Cysteine  (cytosol)
   Genes: (peg.4039) or (peg.1435) or (peg.935)

3. O-Acetyl-L-homoserine acetate-lyase (adding methanethiol), EC 2.5.1.49
   H2S2O3 + O-Acetyl-L-homoserine + trdrd ⇌ Acetate + Sulfite + Homocysteine + trdox  (cytosol)
   Genes: (peg.1872) or (peg.4401) or (peg.1783) or (peg.2731)

4. 5-Methyltetrahydropteroyltri-L-glutamate:L-homocysteine, EC 2.1.1.14
   Homocysteine + 5-Methyltetrahydropteroyltri-L-glutamate ⇌ L-Methionine + Tetrahydropteroyltri-L-glutamate  (cytosol)
   Genes: peg.2446

5. ATP:L-methione S-adenosyltransferase, EC 2.5.1.6
   H2O + ATP + L-Methionine → Phosphate + PPi + S-Adenosyl-L-methionine  (cytosol)
   Genes: peg.1248

6. S-Adenosyl-L-methionine carboxy-lyase, EC 4.1.1.50
   S-Adenosyl-L-methionine + H+ → CO2 + S-Adenosylmethioninamine  (cytosol)
   Genes: peg.6058

7. S-Adenosylmethioninamine:putrescine 3-aminopropyltransferase, EC 2.5.1.16
   Putrescine + S-Adenosylmethioninamine ⇌ H+ + 5-Methylthioadenosine + Spermidine  (cytosol)
   Genes: peg.6070

8. Methylthioadenosine methylthioribohydrolase, EC 3.2.2.9
   H2O + 5-Methylthioadenosine ⇌ Adenine + 5-Methylthio-D-ribose  (cytosol)
   Genes: (peg.3293) or (peg.441)

9. S-Adenosyl-L-homocysteine homocysteinylribohydrolase, EC 3.2.2.9
   H2O + S-Adenosyl-homocysteine ⇌ Adenine + S-Ribosylhomocysteine  (cytosol)
   Genes: (peg.3293) or (peg.441)

10. 5-Methyltetrahydrofolate:L-homocysteine S-methyltransferase, EC 2.1.1.14
   Homocysteine + 5-Methyltetrahydrofolate ⇌ L-Methionine + Tetrahydrofolate  (cytosol)
   Genes: (peg.201) or (peg.196)

11. L-methionine:oxidized-thioredoxin S-oxidoreductase, EC 1.8.4.13
   H2O + L-Methionine + trdox ⇌ L-Methionine S-oxide + trdrd  (cytosol)
   Genes: (peg.2711) or (peg.4341)

12. O-Succinyl-L-homoserine succinate-lyase (adding cysteine), EC 2.5.1.48
   H2S + O-Succinyl-L-homoserine ⇌ Succinate + H+ + Homocysteine  (cytosol)
   Genes: (peg.1872) or (peg.4401) or (peg.2731)

13. S-Adenosyl-L-homocysteine hydrolase, EC 3.3.1.1
   H2O + S-Adenosyl-homocysteine ⇌ Homocysteine + Adenosine  (cytosol)
   Genes: peg.5375

14. L-Cysteine L-homocysteine-lyase (deaminating), EC 4.4.1.1
   H2O + L-Cysteine → NH3 + Pyruvate + H2S  (cytosol)
   Genes: (peg.3740) or (peg.4667 and peg.4669)

15. O-Acetyl-L-homoserine acetate-lyase (adding methanethiol), EC 2.5.1.49
   H2S + O-Acetyl-L-homoserine → Acetate + H+ + Homocysteine  (cytosol)
   Genes: (peg.1872) or (peg.4401) or (peg.1783) or (peg.2731)

16. Acetyl-CoA:L-homoserine O-acetyltransferase, EC 2.3.1.31
   Acetyl-CoA + L-Homoserine → CoA + O-Acetyl-L-homoserine  (cytosol)
   Genes: peg.6093

Genes: peg.1872, peg.4401, peg.1783, peg.2731, peg.2446, peg.2738, peg.4148, peg.4039, peg.1435, peg.935, peg.6070, peg.3293, peg.441, peg.3740, peg.4667, peg.4669, peg.6093, peg.1248, peg.6058, peg.5375, peg.201, peg.196, peg.2711, peg.4341